One subsystem of Path2Models BMID000000140291, a genome-scale metabolic model of Bacillus cereus (strain ATCC 14579 / DSM 31): 15 reactions and 8 genes.
The model assigns no subsystems; reactions are grouped by the KEGG pathway of their KEGG reaction, so a group may be only a fragment of its pathway. Arrows are two-way because the pipeline did not curate directions.

- H(+) + pyridoxamine 5'-phosphate(1-) + ADP ⇌ ATP + pyridoxaminium(1+) in the intracellular. ATP:pyridoxal 5'-phosphotransferase (EC 2.7.1.35), encoded by BC5413. KEGG R02493.
- H2O + pyridoxamine 5'-phosphate(1-) ⇌ pyridoxaminium(1+) + phosphate in the intracellular. pyridoxamine-5'-phosphate phosphohydrolase (EC 3.1.3.74), encoded by BC5413. KEGG R02494.
- H(+) + pyridoxine 5'-phosphate(2-) + ADP ⇌ ATP + pyridoxine in the intracellular. ATP:pyridoxine 5'-phosphotransferase (EC 2.7.1.-, 2.7.1.35), encoded by BC5413. KEGG R01909.
- H2O + pyridoxine 5'-phosphate(2-) ⇌ pyridoxine + phosphate in the intracellular. pyridoxine-5'-phosphate phosphohydrolase (EC 3.1.3.74), encoded by BC5413. KEGG R01911.
- 2 H(+) + (2S)-2-amino-3-oxo-4-(phosphonatooxy)butanoate ⇌ 3-ammonio-2-oxopropyl phosphate(1-) + CO(2) in the intracellular. R07406 (EC 1.1.1.262), no gene assigned. KEGG R07406.
- H(+) + 2 H2O + pyridoxine 5'-phosphate(2-) + phosphate ⇌ 3-ammonio-2-oxopropyl phosphate(1-) + 1-deoxy-D-xylulose 5-phosphate(2-) in the intracellular. pyridoxine 5'-phosphate synthase (EC 2.6.99.2), no gene assigned. KEGG R05838.
- dioxygen + pyridoxine 5'-phosphate(2-) ⇌ pyridoxal 5'-phosphate + hydrogen peroxide in the intracellular. Pyridoxine 5-phosphate:oxygen oxidoreductase (EC 1.4.3.5), no gene assigned. KEGG R00278.
- H(+) + pyridoxal 5'-phosphate + 3 H2O + L-glutamate + phosphate ⇌ D-ribulose 5-phosphate(2-) + L-glutamine zwitterion + D-glyceraldehyde 3-phosphate in the intracellular. Pyridoxal 5-phosphate synthase (EC 4.3.3.6), encoded by BC0016 or BC0015. KEGG R07456.
- H(+) + pyridoxal 5'-phosphate + ADP ⇌ ATP + pyridoxal in the intracellular. ATP:pyridoxal 5'-phosphotransferase (EC 2.7.1.35), encoded by BC5413. KEGG R00174.
- pyridoxal + phosphate ⇌ pyridoxal 5'-phosphate + H2O in the intracellular. pyridoxal-5'-phosphate phosphohydrolase (EC 3.1.3.74), encoded by BC5413. KEGG R00173.
- H2O + 4-(phosphonooxy)-L-threonine ⇌ 4-hydroxy-L-threonine + phosphate in the intracellular. O-Phospho-4-hydroxy-L-threonine phospho-lyase (adding water) (EC 4.2.3.1), encoded by BC1965. KEGG R05086.
- 2-oxoglutarate + 4-(phosphonooxy)-L-threonine ⇌ (R)-3-hydroxy-2-oxo-4-(phosphonatoooxy)butanoate + L-glutamate in the intracellular. O-Phospho-4-hydroxy-L-threonine:2-oxoglutarate aminotransferase (EC 2.6.1.52), encoded by BC3249 or MetaCyc_GJEU_3247_MONOMER. KEGG R05085.
- H(+) + NADH(2-) + (R)-3-hydroxy-2-oxo-4-(phosphonatoooxy)butanoate ⇌ 4-O-phosphonato-D-erythronate(3-) + NAD(+) in the intracellular. 4-phospho-D-erythronate:NAD+ 2-oxidoreductase (EC 1.1.1.290), encoded by MetaCyc_GJEU_3246_MONOMER. KEGG R04210.
- H2O + D-erythrose 4-phosphate(2-) + NAD(+) ⇌ 2 H(+) + NADH(2-) + 4-O-phosphonato-D-erythronate(3-) in the intracellular. D-erythrose 4-phosphate:NAD+ oxidoreductase (EC 1.2.1.72), encoded by MetaCyc_GJEU_4579_MONOMER. KEGG R01825.
- 2 H(+) + NADH(2-) + (2S)-2-amino-3-oxo-4-(phosphonatooxy)butanoate ⇌ 4-(phosphonooxy)-L-threonine + NAD(+) in the intracellular. NAD-dependent threonine 4-phosphate dehydrogenase (EC 1.1.1.262), no gene assigned. KEGG R05681.

Genes: BC0016, BC0015, BC5413, BC1965, BC3249, MetaCyc_GJEU_3247_MONOMER, MetaCyc_GJEU_3246_MONOMER, MetaCyc_GJEU_4579_MONOMER

Subsystem: Vitamin B6 metabolism